Cardiolipin Biosynthesis CL(20:5(5Z,8Z,11Z,14Z,17Z)/16:0/22:6(4Z,7Z,10Z,13Z,16Z,19Z)/18:2(9Z,12Z)) (SMP0682317)

Organism: Rattus norvegicus
Category: Metabolite Pathway / Metabolic

Summary
Cardiolipin (CL) is an important component of the inner mitochondrial membrane where it constitutes about 20% of the total lipid composition. It is essential for the optimal function of numerous enzymes that are involved in mitochondrial energy metabolism (Wikipedia). Cardiolipin biosynthesis occurs mainly in the mitochondria, but there also exists an alternative synthesis route for CDP-diacylglycerol that takes place in the endoplasmic reticulum. This second route may supplement this pathway. All membrane-localized enzymes are coloured dark green in the image. First, dihydroxyacetone phosphate (or glycerone phosphate) from glycolysis is used by the cytosolic enzyme glycerol-3-phosphate dehydrogenase [NAD(+)] to synthesize sn-glycerol 3-phosphate. Second, the mitochondrial outer membrane enzyme glycerol-3-phosphate acyltransferase esterifies an acyl-group to the sn-1 position of sn-glycerol 3-phosphate to form 1-acyl-sn-glycerol 3-phosphate (lysophosphatidic acid or LPA). Third, the enzyme 1-acyl-sn-glycerol-3-phosphate acyltransferase converts LPA into phosphatidic acid (PA or 1,2-diacyl-sn-glycerol 3-phosphate) by esterifying an acyl-group to the sn-2 position of the glycerol backbone. PA is then transferred to the inner mitochondrial membrane to continue cardiolipin synthesis. Fourth, magnesium-dependent phosphatidate cytidylyltransferase catalyzes the conversion of PA into CDP-diacylglycerol. Fifth, CDP-diacylglycerol--glycerol-3-phosphate 3-phosphatidyltransferase synthesizes phosphatidylglycerophosphate (PGP). Sixth, phosphatidylglycerophosphatase and protein-tyrosine phosphatase dephosphorylates PGP to form phosphatidylglycerol (PG). Last, cardiolipin synthase catalyzes the synthesis of cardiolipin by transferring a phosphatidyl group from a second CDP-diacylglycerol to PG. It requires a divalent metal cation cofactor.

References
PMID 15057822, PMID 22673903, PMID 15489334, PMID 15632090